One subsystem of Lactobacillus camelliae DSM 22697 = JCM 13995 (Tjmoutinho/Lactobacillus), a genome-scale metabolic model of Lacticaseibacillus camelliae DSM 22697 = JCM 13995: 4 reactions and 2 genes.
The model file names no subsystems; reactions are grouped by the subsystem or pathway that their identifiers have in BiGG, VMH, KEGG or MetaCyc, so a group may be only a fragment of its pathway.

1. L-Isoleucine:2-oxoglutarate aminotransferase, EC 2.6.1.42
   2-Oxoglutarate + L-Isoleucine <=> L-Glutamate + 3MOP  (cytosol)
   Genes: 1423730_._4_._peg_._1535

2. L-Valine:2-oxoglutarate aminotransferase, EC 2.6.1.42, 2.6.1.6
   2-Oxoglutarate + L-Valine <=> L-Glutamate + 3-Methyl-2-oxobutanoate  (cytosol)
   Genes: 1423730_._4_._peg_._1535

3. L-Leucine:2-oxoglutarate aminotransferase, EC 2.6.1.42, 2.6.1.6, 2.6.1.67
   2-Oxoglutarate + L-Leucine <=> L-Glutamate + 4MOP  (cytosol)
   Genes: 1423730_._4_._peg_._1535

4. acetyl-CoA:propanoyl-CoA 2-C-acetyltransferase, EC 2.3.1.16, 2.3.1.9
   Acetyl-CoA + Propionyl-CoA <=> CoA + 2-Methylacetoacetyl-CoA  (cytosol)
   Genes: 1423730_._4_._peg_._2444

Subsystem: Valine, leucine and isoleucine degradation